Aminoacyl-tRNA biosynthesis - Xylella fastidiosa subsp. fastidiosa GB514
KEGG pathway xff00970
Organism: Xylella fastidiosa subsp. fastidiosa GB514 (Prokaryotes > Bacteria > other Gammaproteobacteria > Xylella)
The steps and any description are KEGG's general ones. This genome's genes are matched to them by orthology.
Class: Genetic Information Processing > Translation

## Reactions
  L-Tyrosine => L-Tyrosyl-tRNA(Tyr). ATP + L-Tyrosine + tRNA(Tyr) <=> AMP + Diphosphate + L-Tyrosyl-tRNA(Tyr) (R02918, EC 6.1.1.1). Catalysed by tyrosyl-tRNA synthetase: XFLM_05955.
  L-Alanine => L-Alanyl-tRNA. ATP + L-Alanine + tRNA(Ala) <=> AMP + Diphosphate + L-Alanyl-tRNA (R03038, EC 6.1.1.7). Catalysed by alanyl-tRNA synthetase: alaS (XFLM_05745).
  L-Arginine => L-Arginyl-tRNA(Arg). ATP + L-Arginine + tRNA(Arg) <=> AMP + Diphosphate + L-Arginyl-tRNA(Arg) (R03646, EC 6.1.1.19). Catalysed by arginyl-tRNA synthetase: argS (XFLM_05860).
  L-Asparagine => L-Asparaginyl-tRNA(Asn). ATP + L-Asparagine + tRNA(Asn) <=> AMP + Diphosphate + L-Asparaginyl-tRNA(Asn) (R03648, EC 6.1.1.22). Catalysed by asparaginyl-tRNA synthetase: asnC (XFLM_04235).
  L-Cysteine => L-Cysteinyl-tRNA(Cys). ATP + L-Cysteine + tRNA(Cys) <=> AMP + Diphosphate + L-Cysteinyl-tRNA(Cys) (R03650, EC 6.1.1.16). Catalysed by cysteinyl-tRNA synthetase: cysS (XFLM_06810).
  L-Glutamine => Glutaminyl-tRNA. ATP + L-Glutamine + tRNA(Gln) <=> AMP + Diphosphate + Glutaminyl-tRNA (R03652, EC 6.1.1.18). Catalysed by glutaminyl-tRNA synthetase: XFLM_08415.
  Glycine => Glycyl-tRNA(Gly). ATP + Glycine + tRNA(Gly) <=> AMP + Diphosphate + Glycyl-tRNA(Gly) (R03654, EC 6.1.1.14). Catalysed by glycyl-tRNA synthetase alpha chain: glyQ (XFLM_09885); glycyl-tRNA synthetase beta chain: glyS (XFLM_09890).
  L-Histidine => L-Histidyl-tRNA(His). ATP + L-Histidine + tRNA(His) <=> AMP + Diphosphate + L-Histidyl-tRNA(His) (R03655, EC 6.1.1.21). Catalysed by histidyl-tRNA synthetase: hisS (XFLM_00410).
  L-Leucine => L-Leucyl-tRNA. ATP + L-Leucine + tRNA(Leu) <=> AMP + Diphosphate + L-Leucyl-tRNA (R03657, EC 6.1.1.4). Catalysed by leucyl-tRNA synthetase: leuS (XFLM_00160).
  L-Lysine => L-Lysyl-tRNA. ATP + L-Lysine + tRNA(Lys) <=> AMP + Diphosphate + L-Lysyl-tRNA (R03658, EC 6.1.1.6). Catalysed by lysyl-tRNA synthetase, class II: lysS (XFLM_07415).
  L-Methionine => L-Methionyl-tRNA. ATP + L-Methionine + tRNA(Met) <=> AMP + Diphosphate + L-Methionyl-tRNA (R03659, EC 6.1.1.10). Catalysed by methionyl-tRNA synthetase: metG (XFLM_02185).
  L-Methionyl-tRNA + 10-Formyltetrahydrofolate <=> Tetrahydrofolate + N-Formylmethionyl-tRNA (R03940, EC 2.1.2.9). Catalysed by methionyl-tRNA formyltransferase: fmt (XFLM_03180).
  L-Phenylalanine => L-Phenylalanyl-tRNA(Phe). ATP + L-Phenylalanine + tRNA(Phe) <=> AMP + Diphosphate + L-Phenylalanyl-tRNA(Phe) (R03660, EC 6.1.1.20). Catalysed by phenylalanyl-tRNA synthetase alpha chain: pheS (XFLM_04030); phenylalanyl-tRNA synthetase beta chain: pheT (XFLM_04025).
  L-Proline => L-Prolyl-tRNA(Pro). ATP + L-Proline + tRNA(Pro) <=> AMP + Diphosphate + L-Prolyl-tRNA(Pro) (R03661, EC 6.1.1.15). Catalysed by prolyl-tRNA synthetase: XFLM_02445.
  L-Serine => L-Seryl-tRNA(Ser). ATP + L-Serine + tRNA(Ser) <=> AMP + Diphosphate + L-Seryl-tRNA(Ser) (R03662, EC 6.1.1.11). Catalysed by seryl-tRNA synthetase: XFLM_00685.
  L-Threonine => L-Threonyl-tRNA(Thr). ATP + L-Threonine + tRNA(Thr) <=> AMP + Diphosphate + L-Threonyl-tRNA(Thr) (R03663, EC 6.1.1.3). Catalysed by threonyl-tRNA synthetase: thrS (XFLM_04050).
  L-Tryptophan => L-Tryptophanyl-tRNA(Trp). ATP + L-Tryptophan + tRNA(Trp) <=> AMP + Diphosphate + L-Tryptophanyl-tRNA(Trp) (R03664, EC 6.1.1.2). Catalysed by tryptophanyl-tRNA synthetase: XFLM_02535.
  L-Valine => L-Valyl-tRNA(Val). ATP + L-Valine + tRNA(Val) <=> AMP + Diphosphate + L-Valyl-tRNA(Val) (R03665, EC 6.1.1.9). Catalysed by valyl-tRNA synthetase: valS (XFLM_05780).
  L-Aspartate => L-Aspartyl-tRNA(Asp). tRNA(Asp) + L-Aspartate + ATP <=> L-Aspartyl-tRNA(Asp) + Diphosphate + AMP (R05577, EC 6.1.1.12). Catalysed by aspartyl-tRNA synthetase: aspS (XFLM_10320).
  L-Glutamate => L-Glutamyl-tRNA(Glu). tRNA(Glu) + L-Glutamate + ATP <=> L-Glutamyl-tRNA(Glu) + Diphosphate + AMP (R05578, EC 6.1.1.17). Catalysed by glutamyl-tRNA synthetase: gltX (XFLM_03700).
  L-Serine => L-Seryl-tRNA(Sec). ATP + L-Serine + tRNA(Sec) <=> AMP + Diphosphate + L-Seryl-tRNA(Sec) (R08218, EC 6.1.1.11). Catalysed by seryl-tRNA synthetase: XFLM_00685.

## Other genes on the map
  XFLM_t11855: tRNA-Ala [K14218]
  XFLM_t11861: tRNA-Ala [K14218]
  XFLM_t11865: tRNA-Ala [K14218]
  XFLM_t11879: tRNA-Ala [K14218]
  XFLM_t11831: tRNA-Arg [K14219]
  XFLM_t11845: tRNA-Arg [K14219]
  XFLM_t11853: tRNA-Arg [K14219]
  XFLM_t11903: tRNA-Arg [K14219]
  XFLM_t11817: tRNA-Asn [K14220]
  XFLM_t11889: tRNA-Asp [K14221]
  XFLM_t11893: tRNA-Cys [K14222]
  XFLM_t11821: tRNA-Gln [K14223]
  XFLM_t11841: tRNA-Gln [K14223]
  XFLM_t11867: tRNA-Glu [K14224]
  XFLM_t11877: tRNA-Glu [K14224]
  XFLM_t11809: tRNA-Gly [K14225]
  XFLM_t11827: tRNA-Gly [K14225]
  XFLM_t11837: tRNA-Gly [K14225]
  XFLM_t11901: tRNA-Gly [K14225]
  XFLM_t11847: tRNA-His [K14226]
  XFLM_t11857: tRNA-Ile [K14227]
  XFLM_t11863: tRNA-Ile [K14227]
  XFLM_t11873: tRNA-Leu [K14228]
  XFLM_t11875: tRNA-Leu [K14228]
  XFLM_t11881: tRNA-Leu [K14228]
  XFLM_t11883: tRNA-Leu [K14228]
  XFLM_t11885: tRNA-Leu [K14228]
  XFLM_t11849: tRNA-Lys [K14229]
  XFLM_t11891: tRNA-Lys [K14229]
  XFLM_t11895: tRNA-Lys [K14229]
  XFLM_t11819: tRNA-Met [K14230]
  XFLM_t11851: tRNA-Met [K14230]
  XFLM_t11869: tRNA-Met [K14230]
  XFLM_t11871: tRNA-Phe [K14231]
  XFLM_t11825: tRNA-Pro [K14232]
  XFLM_t11829: tRNA-Pro [K14232]
  XFLM_t11843: tRNA-Pro [K14232]
  XFLM_t11807: tRNA-Ser [K14233]
  XFLM_t11815: tRNA-Ser [K14233]
  XFLM_t11859: tRNA-Ser [K14233]
  XFLM_t11897: tRNA-Ser [K14233]
  XFLM_t11811: tRNA-Thr [K14234]
  XFLM_t11835: tRNA-Thr [K14234]
  XFLM_t11899: tRNA-Thr [K14234]
  XFLM_t11833: tRNA-Trp [K14235]
  XFLM_t11839: tRNA-Tyr [K14236]
  XFLM_t11813: tRNA-Val [K14237]
  XFLM_t11823: tRNA-Val [K14237]
  XFLM_t11887: tRNA-Val [K14237]
